698951.3 (emmamglass/bacterialvaginosis_interactions): Phenylalanine metabolism
Organism: Gardnerella vaginalis 75712
6 reactions and 10 genes.
The model file names no subsystems; reactions are grouped by the subsystem or pathway that their identifiers have in BiGG, VMH, KEGG or MetaCyc, so a group may be only a fragment of its pathway.
Identifiers like lagg:B0E33_10030 are KEGG genes, often of other species, which seem to stand in for this genome's matching genes.

- 2-Phenylacetamide + H2O + H+ <-> NH3 + PACT in the cytosol. 2-phenylacetamide amidohydrolase (EC 3.5.1.4), encoded by lagg:B0E33_10030 or vei:Veis_0353.
- CoA + PACT + ATP -> Phenylacetyl-CoA + PPi + AMP + 2 H+ in the cytosol. Phenylacetate-Coa Ligase (EC 6.2.1.30), encoded by dalk:DSCA_28400 or dwd:DSCW_47150 or dov:DSCO28_35770.
- Hippurate + H2O <-> Glycine + Benzoate in the cytosol. N-Benzoylglycine amidohydrolase (EC 3.5.1.32), encoded by spe:Spro_3206.
- Phenylpyruvate <-> enol-Phenylpyruvate in the cytosol. Phenylpyruvate keto-enol-isomerase (EC 5.3.2.1), encoded by nop:Nos7524_1812.
- L-Glutamate + Phenylpyruvate <-> 2-Oxoglutarate + L-Phenylalanine in the cytosol. Phenylalanine Transaminase (EC 2.6.1.1, 2.6.1.5, 2.6.1.57), encoded by gvh:HMPREF9231_0222 or gvh:HMPREF9231_1230.
- NAD + CoA + Acetaldehyde <-> NADH + Acetyl-CoA + H+ in the cytosol. Acetaldehyde Dehydrogenase (Acetylating) (EC 1.2.1.10), encoded by gvh:HMPREF9231_0240.